Inorganic Ion Transport and Metabolism in Clostridium ventriculi 2789STDY5834858
Subsystem of EMBL GEMs Clostridium ventriculi 2789STDY5834858, a genome-scale metabolic model of Clostridium ventriculi 2789STDY5834858. It holds 23 reactions and 9 genes.
The model file names no subsystems; reactions are grouped by the subsystem or pathway that their identifiers have in BiGG, VMH, KEGG or MetaCyc, so a group may be only a fragment of its pathway.

1. Chloride transport out via proton antiport (2:1) (periplasm)
   H+ [cytosol] + 2 Chloride [periplasm] => 2 Chloride [cytosol] + H+ [periplasm]
   Genes: WP_055257056.1

2. Magnesium (Mg+2) ABC transporter (ubtake, periplasm), EC 3.6.3.2
   ATP [cytosol] + H2O [cytosol] + Magnesium [periplasm] => ADP [cytosol] + H+ [cytosol] + Magnesium [cytosol] + Phosphate [cytosol]
   Genes: WP_055258036.1 or WP_055259760.1 or WP_055259818.1

3. Ammonia reversible transport (periplasm)
   Ammonium [periplasm] <=> Ammonium [cytosol]
   Genes: none (spontaneous)

4. Nitrite transport in via proton symport, reversible (periplasm)
   H+ [periplasm] + Nitrite [periplasm] <=> H+ [cytosol] + Nitrite [cytosol]
   Genes: WP_055258110.1

5. O2 transport via diffusion (periplasm)
   O2 [periplasm] <=> O2 [cytosol]
   Genes: none (spontaneous)

6. Phosphate reversible transport via symport (periplasm)
   H+ [periplasm] + Phosphate [periplasm] <=> H+ [cytosol] + Phosphate [cytosol]

7. Phosphate transport via ABC system (uptake, periplasm), EC 3.6.3.27
   ATP [cytosol] + H2O [cytosol] + Phosphate [periplasm] => ADP [cytosol] + H+ [cytosol] + 2 Phosphate [cytosol]

8. Cadmium (Cd+2) transport out via proton antiport (periplasm)
   Cadmium [cytosol] + H+ [periplasm] => H+ [cytosol] + Cadmium [periplasm]
   Genes: WP_055258144.1

9. Cadmium (+2) transport in via permease (no H+)
   Cadmium [periplasm] => Cadmium [cytosol]
   Genes: WP_055256998.1

10. Cobalt (Co+2) transport out via proton antiport (periplasm)
   Co2+ [cytosol] + H+ [periplasm] => H+ [cytosol] + Co2+ [periplasm]
   Genes: WP_055258144.1

11. Cobalt transport in via permease (no H+)
   Co2+ [periplasm] => Co2+ [cytosol]
   Genes: WP_055256998.1

12. Copper (Cu+2) ABC transporter (periplasm), EC 3.6.3.4
   ATP [cytosol] + Cu2+ [cytosol] + H2O [cytosol] => ADP [cytosol] + H+ [cytosol] + Phosphate [cytosol] + Cu2+ [periplasm]
   Genes: WP_055257450.1

13. Copper transport in via permease (no H+)
   Cu2+ [periplasm] => Cu2+ [cytosol]
   Genes: WP_055256998.1

14. Iron (II) transport via ABC system (periplasm)
   ATP [cytosol] + H2O [cytosol] + Fe2+ [periplasm] => ADP [cytosol] + Fe2+ [cytosol] + H+ [cytosol] + Phosphate [cytosol]
   Genes: WP_055260098.1

15. Iron (Fe+2) transport out via proton antiport (periplasm)
   Fe2+ [cytosol] + H+ [periplasm] => H+ [cytosol] + Fe2+ [periplasm]
   Genes: WP_055258144.1

16. Iron (+2) transport in via permease (no H+)
   Fe2+ [periplasm] => Fe2+ [cytosol]
   Genes: WP_055256998.1

17. Ferroxidase, EC 1.16.3.1
   4 Fe2+ + 4 H+ + O2 => 4 Fe3+ + 2 H2O  (periplasm)

18. Manganese (Mn+2) transport out via proton antiport (periplasm)
   Mn2+ [cytosol] + H+ [periplasm] => H+ [cytosol] + Mn2+ [periplasm]
   Genes: WP_055258144.1

19. Manganese transport in via permease (no H+)
   Mn2+ [periplasm] => Mn2+ [cytosol]
   Genes: WP_055256998.1

20. Nickle (Ni+2) transport out via proton antiport (periplasm)
   Nickel [cytosol] + H+ [periplasm] => H+ [cytosol] + Nickel [periplasm]
   Genes: WP_055258144.1

21. Nickel transport via ABC system (uptake, periplasm), EC 3.6.3.24
   ATP [cytosol] + H2O [cytosol] + Nickel [periplasm] => ADP [cytosol] + H+ [cytosol] + Nickel [cytosol] + Phosphate [cytosol]
   Genes: WP_055259760.1

22. Zinc (Zn+2) transport out via proton antiport (periplasm)
   Zinc [cytosol] + H+ [periplasm] => H+ [cytosol] + Zinc [periplasm]
   Genes: WP_055258144.1

23. Zinc transport in via permease (no H+)
   Zinc [periplasm] => Zinc [cytosol]
   Genes: WP_055256998.1

Genes: WP_055258144.1, WP_055256998.1, WP_055257056.1, WP_055257450.1, WP_055260098.1, WP_055258036.1, WP_055259760.1, WP_055259818.1, WP_055258110.1